One subsystem of Shewanella_amazonensis_SB2B_SEED_model (yw595/SEED), a genome-scale metabolic model of Shewanella amazonensis SB2B: 3 reactions and 4 genes.

1. glycine:lipoylprotein oxidoreductase (decarboxylating and, EC 1.4.4.2
   Glycine + H+ + Lipoylprotein => CO2 + S-Aminomethyldihydrolipoylprotein  (cytosol)
   Genes: peg.2549

2. S-aminomethyldihydrolipoylprotein:(6S)-tetrahydrofolate, EC 2.1.2.10
   Tetrahydrofolate + S-Aminomethyldihydrolipoylprotein => NH3 + 5-10-Methylenetetrahydrofolate + Dihydrolipolprotein  (cytosol)
   Genes: peg.2550 and peg.2551

3. dihydrolipoylprotein:NAD+ oxidoreductase, EC 1.8.1.4
   NADH + H+ + Lipoylprotein => NAD + Dihydrolipolprotein  (cytosol)
   Genes: (peg.2549 and peg.2550) or (peg.357)

Subsystem: Glycine cleavage system